AGORA2 Helicobacter pylori Hp P 41: Tryptophan metabolism
Organism: Helicobacter pylori Hp P 41
13 reactions and 20 genes.
Reactions are grouped by the subsystem they have in other AGORA2 strains.

1. Acetyl Coenzyme A C-Acetyltransferase, EC 2.3.1.9
   2 Acetyl-CoA <=> Acetoacetyl-CoA + CoA  (cytoplasm)
   Genes: AYS13_RS04395 or WP_001904150.1 or AYS13_RS04395

2. 2-Aminomuconate Reductase, EC 1.5.1.-
   2-aminomuconate(2-) + H2O + H+ + NADPH => 2-oxoadipate(2-) + NADP+ + Ammonium  (cytoplasm)
   Genes: WP_001169414.1

3. anthranilate synthase, EC 4.1.3.27
   chorismate + L-glutamine => anthranilate + L-glutamate + H+ + Pyruvate  (cytoplasm)
   Genes: 992088.3.1454_2.peg or 992088.3.1455_1.peg

4. anthranilate phosphoribosyltransferase, EC 2.4.2.18
   anthranilate + 5-Phospho-alpha-D-ribose 1-diphosphate => Diphosphate + N-(5-Phospho-D-ribosyl)anthranilate  (cytoplasm)
   Genes: 992088.3.1453_5.peg

5. phosphoribosylanthranilate isomerase, EC 5.3.1.24
   N-(5-Phospho-D-ribosyl)anthranilate <=> 1-(2-Carboxyphenylamino)-1-deoxy-D-ribulose 5-phosphate  (cytoplasm)
   Genes: 992088.3.1452_9_6.peg

6. indole-3-glycerol-phosphate synthase, EC 4.1.1.48
   1-(2-Carboxyphenylamino)-1-deoxy-D-ribulose 5-phosphate + H+ => C-(3-Indolyl)-glycerol 3-phosphate + CO2 + H2O  (cytoplasm)
   Genes: 992088.3.1452_9_6.peg

7. tryptophan synthase (indoleglycerol phosphate), EC 4.2.1.20
   C-(3-Indolyl)-glycerol 3-phosphate + L-serine => Glyceraldehyde 3-phosphate + H2O + L-tryptophan  (cytoplasm)
   Genes: 992088.3.1450_10.peg or 992088.3.1451_11.peg

8. (1S,2R)-1-C-(indol-3-yl)glycerol 3-phosphate, EC 4.2.1.20
   C-(3-Indolyl)-glycerol 3-phosphate <=> Glyceraldehyde 3-phosphate + Indole  (cytoplasm)
   Genes: (AYS13_RS06975 and AYS13_RS06970) or AYS13_RS01445

9. tryptophan synthase (indole), EC 4.2.1.122, 4.2.1.20
   Indole + L-serine => H2O + L-tryptophan  (cytoplasm)
   Genes: (AYS13_RS06970 and AYS13_RS06975) or AYS13_RS01445

10. anthranilate synthase 2, EC 4.1.3.27
   chorismate + Ammonium => anthranilate + H2O + H+ + Pyruvate  (cytoplasm)
   Genes: AYS13_RS06990 and AYS13_RS06995

11. 5-(2-Formylethyl)-4,6-dihydroxypicolinate: NADP+ Oxidoreductase
   5-(beta-Formylethyl)-4,6-dihydroxypicolinate + H2O + NADP+ <=> 5-(beta-Carboxyethyl)-4,6-dihydroxypicolinate + 2 H+ + NADPH  (cytoplasm)
   Genes: AYS13_RS06510 or WP_000860896.1

12. 5-(2-Formylethyl)-4,6-dihydroxypicolinate: NAD+ Oxidoreductase
   5-(beta-Formylethyl)-4,6-dihydroxypicolinate + H2O + NAD+ <=> 5-(beta-Carboxyethyl)-4,6-dihydroxypicolinate + 2 H+ + NADH  (cytoplasm)
   Genes: AYS13_RS06510 or WP_000860896.1

13. Catalase, EC 1.11.1.6
   2 3-hydroxyanthranilate + 4 O2 => Cinnavalininate + 2 Hydrogen peroxide + 4 H+ + 2 superoxide  (cytoplasm)
   Genes: WP_000719594.1 or AYS13_RS05270 or AYS13_RS02985 or WP_000247328.1

Genes: AYS13_RS04395, WP_001904150.1, WP_001169414.1, 992088.3.1453_5.peg, 992088.3.1454_2.peg, 992088.3.1455_1.peg, AYS13_RS06990, AYS13_RS06995, AYS13_RS06510, WP_000860896.1, WP_000719594.1, AYS13_RS05270, AYS13_RS02985, WP_000247328.1, 992088.3.1452_9_6.peg, 992088.3.1450_10.peg, 992088.3.1451_11.peg, AYS13_RS06970, AYS13_RS06975, AYS13_RS01445